Ribosome - Bradyrhizobium sp. C-145
KEGG pathway braz03010
Organism: Bradyrhizobium sp. C-145 (Prokaryotes > Bacteria > Alphaproteobacteria > Bradyrhizobium)
Projected from a reference pathway through KEGG orthologs, so not all of it need apply to this organism.
Class: Genetic Information Processing > Translation

## Genes
rpsA (LRP30_44330): 30S ribosomal protein S1 [K02945]
LRP30_21945: 30S ribosomal protein S2 [K02967]
rpsC (LRP30_24335): 30S ribosomal protein S3 [K02982]
rpsD (LRP30_26290): 30S ribosomal protein S4 [K02986]
rpsE (LRP30_24280): 30S ribosomal protein S5 [K02988]
rpsF (LRP30_17875): 30S ribosomal protein S6 [K02990]
rpsG (LRP30_24385): 30S ribosomal protein S7 [K02992]
rpsH (LRP30_24295): 30S ribosomal protein S8 [K02994]
rpsI (LRP30_22475): 30S ribosomal protein S9 [K02996]
rpsJ (LRP30_24370): 30S ribosomal protein S10 [K02946]
rpsK (LRP30_24250): 30S ribosomal protein S11 [K02948]
rpsL (LRP30_24390): 30S ribosomal protein S12 [K02950]
rpsM (LRP30_24255): 30S ribosomal protein S13 [K02952]
rpsN (LRP30_24300): 30S ribosomal protein S14 [K02954]
rpsO (LRP30_44135): 30S ribosomal protein S15 [K02956]
rpsP (LRP30_00780): 30S ribosomal protein S16 [K02959]
rpsQ (LRP30_24320): 30S ribosomal protein S17 [K02961]
rpsR (LRP30_17870): 30S ribosomal protein S18 [K02963]
rpsS (LRP30_24345): 30S ribosomal protein S19 [K02965]
rpsT (LRP30_43910): 30S ribosomal protein S20 [K02968]
rpsU (LRP30_25210): 30S ribosomal protein S21 [K02970]
rpsU (LRP30_03290): 30S ribosomal protein S21 [K02970]
rpsU (LRP30_38180): 30S ribosomal protein S21 [K02970]
rplA (LRP30_24430): 50S ribosomal protein L1 [K02863]
rplB (LRP30_24350): 50S ribosomal protein L2 [K02886]
rplC (LRP30_24365): 50S ribosomal protein L3 [K02906]
rplD (LRP30_24360): 50S ribosomal protein L4 [K02926]
rplE (LRP30_24305): 50S ribosomal protein L5 [K02931]
rplF (LRP30_24290): 50S ribosomal protein L6 [K02933]
rplL (LRP30_24415): 50S ribosomal protein L7/L12 [K02935]
rplL (LRP30_40500): 50S ribosomal protein L7/L12 [K02935]
rplI (LRP30_17860): 50S ribosomal protein L9 [K02939]
rplJ (LRP30_24420): 50S ribosomal protein L10 [K02864]
rplK (LRP30_24435): 50S ribosomal protein L11 [K02867]
rplM (LRP30_22480): 50S ribosomal protein L13 [K02871]
rplN (LRP30_24315): 50S ribosomal protein L14 [K02874]
rplO (LRP30_24270): 50S ribosomal protein L15 [K02876]
rplP (LRP30_24330): 50S ribosomal protein L16 [K02878]
rplQ (LRP30_24240): 50S ribosomal protein L17 [K02879]
rplR (LRP30_24285): 50S ribosomal protein L18 [K02881]
rplS (LRP30_00765): 50S ribosomal protein L19 [K02884]
rplT (LRP30_44560): 50S ribosomal protein L20 [K02887]
rplU (LRP30_01105): 50S ribosomal protein L21 [K02888]
rplV (LRP30_24340): 50S ribosomal protein L22 [K02890]
LRP30_24355: 50S ribosomal protein L23 [K02892]
rplX (LRP30_24310): 50S ribosomal protein L24 [K02895]
LRP30_05515: 50S ribosomal protein L25/general stress protein Ctc [K02897]
rpmA (LRP30_01100): 50S ribosomal protein L27 [K02899]
rpmB (LRP30_42945): 50S ribosomal protein L28 [K02902]
rpmC (LRP30_24325): 50S ribosomal protein L29 [K02904]
rpmD (LRP30_24275): 50S ribosomal protein L30 [K02907]
rpmE (LRP30_38785): 50S ribosomal protein L31 [K02909]
rpmF (LRP30_01700): 50S ribosomal protein L32 [K02911]
rpmG (LRP30_23140): 50S ribosomal protein L33 [K02913]
rpmH (LRP30_02405): 50S ribosomal protein L34 [K02914]
rpmI (LRP30_44555): 50S ribosomal protein L35 [K02916]
ykgO (LRP30_05005): type B 50S ribosomal protein L36 [K02919]
